AGORA2 Streptococcus mutans TCI 399: Phenylalanine metabolism
Organism: Streptococcus mutans TCI 399
12 reactions and 22 genes.

1. 3-deoxy-D-arabino-heptulosonate 7-phosphate synthetase, EC 4.1.2.15
   D-Erythrose 4-phosphate + Water + Phosphoenolpyruvate -> 2-Dehydro-3-deoxy-D-arabino-heptonate 7-phosphate + hydrogenphosphate  (cytosol)
   Genes: unknown gene and (K3W_RS0108285 or K3W_RS0108275) and unknown gene

2. 3-dehydroquinate synthase, EC 4.2.3.4
   2-Dehydro-3-deoxy-D-arabino-heptonate 7-phosphate -> 3-Dehydroquinate + hydrogenphosphate  (cytosol)
   Genes: K3W_RS0103485 or WP_002261933.1

3. 3-dehydroquinate dehydratase, irreversible, EC 4.2.1.10
   3-Dehydroquinate -> 3-Dehydroshikimate + Water  (cytosol)
   Genes: K3W_RS0103475 or WP_002265023.1

4. shikimate dehydrogenase, EC 1.1.1.25
   3-Dehydroshikimate + proton + Nicotinamide adenine dinucleotide phosphate - reduced <-> Nicotinamide adenine dinucleotide phosphate + Shikimate  (cytosol)
   Genes: K3W_RS0103480 or WP_002261932.1

5. shikimate kinase, EC 2.7.1.71
   ATP + Shikimate -> ADP + proton + Shikimate 5-phosphate  (cytosol)
   Genes: K3W_RS0103510 or WP_002261939.1

6. 3-phosphoshikimate 1-carboxyvinyltransferase, EC 2.5.1.19
   Phosphoenolpyruvate + Shikimate 5-phosphate <-> 5-O-(1-Carboxyvinyl)-3-phosphoshikimate + hydrogenphosphate  (cytosol)
   Genes: K3W_RS0103505

7. chorismate synthase, EC 4.2.3.5
   5-O-(1-Carboxyvinyl)-3-phosphoshikimate -> chorismate + hydrogenphosphate  (cytosol)
   Genes: WP_002261934.1 or K3W_RS0103490

8. chorismate mutase, EC 5.4.99.5
   chorismate -> Prephenate  (cytosol)
   Genes: WP_002262050.1 or I6L88_RS03090 [WP_002263155.1]

9. L-arogenate:2-oxoglutarate aminotransferase, EC 2.6.1.57
   L-Arogenate + Oxaloacetate <-> L-aspartate + Prephenate  (cytosol)
   Genes: K3W_RS0100140

10. prephenate dehydratase, EC 4.2.1.51
   proton + Prephenate -> Carbon dioxide + Water + keto-phenylpyruvate  (cytosol)
   Genes: WP_002261940.1 or K3W_RS0103515

11. Phenylalanine Transaminase, EC 2.6.1.1, 2.6.1.42, 2.6.1.5, 2.6.1.57, 2.6.1.58, 2.6.1.9
   2-Oxoglutarate + L-phenylalanine <-> L-glutamate + keto-phenylpyruvate  (cytosol)
   Genes: K3W_RS0100140 or ((K3W_RS0105765 or WP_002263171.1) and unknown gene)

12. L-Phenylalanine Carboxy-Lyase, EC 4.1.1.28, 4.1.1.53
   proton + L-phenylalanine -> Carbon dioxide + 2-phenylethanamine  (cytosol)
   Genes: K3W_RS0103200 or WP_002263316.1